Drug metabolism in Actinobacillus pleuropneumoniae serovar 11 str 56153
Subsystem of AGORA2 Actinobacillus pleuropneumoniae serovar 11 str 56153, a genome-scale metabolic model of Actinobacillus pleuropneumoniae serovar 11 str 56153, version 2.01. It holds 5 reactions and 3 genes.

- Chloramphenicol + proton + Nicotinamide adenine dinucleotide phosphate - reduced <=> Water + Nicotinamide adenine dinucleotide phosphate + Nitrosochloramphenicol in the cytosol. Chloramphenicol Microbiota nitroreduction, encoded by 754260.3.1338.peg or 754260.3.680.peg.
- Clonazepam + 3 proton + 3 Nicotinamide adenine dinucleotide phosphate - reduced <=> 7-Aminoclonazepam + 2 Water + 3 Nicotinamide adenine dinucleotide phosphate in the cytosol. Clonazepam Microbiota nitroreduction, encoded by 754260.3.1338.peg or 754260.3.680.peg.
- 5-Fluorocytosine + Water + proton => 5-Fluorouracil + Ammonium in the cytosol. Cytosine Deaminase (5-Fluorocytosine), encoded by 754260.3.198.peg.
- 3 proton + 3 Nicotinamide adenine dinucleotide phosphate - reduced + Nitrazepam, Benzalin, Neozepam <=> 7-Amino Nitrozepam + 2 Water + 3 Nicotinamide adenine dinucleotide phosphate in the cytosol. Nitrazepam Microbiota nitroreduction, encoded by 754260.3.1338.peg or 754260.3.680.peg.
- 2 proton [periplasm] + Nicotinamide adenine dinucleotide - reduced [cytosol] + Nicotinamide adenine dinucleotide phosphate [cytosol] => 2 proton [cytosol] + Nicotinamide adenine dinucleotide [cytosol] + Nicotinamide adenine dinucleotide phosphate - reduced [cytosol]. NAD(P) transhydrogenase, periplasmatic (EC 1.6.1.1), no gene assigned.

Genes: 754260.3.1338.peg, 754260.3.680.peg, 754260.3.198.peg